NAD metabolism in Dermacoccus nishinomiyaensis
Subsystem of Dermacoccus_nishinomiyaensis (opencobra/cobratoolbox), a genome-scale metabolic model of Dermacoccus nishinomiyaensis. It holds 14 reactions and 9 genes.

reaction | equation | compartment | EC | gene rule | PMID
NAD kinase | ATP + NAD+ → H+ + NADP+ + ADP | cytosol | 2.7.1.23 | g.244937.CDS.1300 | -
NAD kinase (dTTP) | NAD+ + dTTP → H+ + NADP+ + dTDP | cytosol | 2.7.1.23 | g.244937.CDS.1300 | -
NAD nucleosidase | H2O + NAD+ → H+ + ADPribose + Nicotinamide | cytosol | 3.2.2.5, 3.2.2.6, 3.5.1.- | - | -
nicotinamidase | H2O + Nicotinamide → Ammonium + Nicotinate | cytosol | 3.5.1.19 | g.244937.CDS.2443 | -
NAPRTase | H+ + 5-Phospho-alpha-D-ribose 1-diphosphate + Nicotinate → Diphosphate + Nicotinate D-ribonucleotide | cytosol | 2.4.2.11 | g.244937.CDS.1864 | -
nicotinate-nucleotide adenylyltransferase | H+ + ATP + Nicotinate D-ribonucleotide → Diphosphate + Deamino-NAD+ | cytosol | 2.7.7.1, 2.7.7.18 | g.244937.CDS.1114 or g.244937.CDS.1114 | -
NAD synthase (nh3) | Ammonium + ATP + Deamino-NAD+ → H+ + NAD+ + AMP + Diphosphate | cytosol | 6.3.1.5, 6.3.5.1 | g.244937.CDS.1942 | -
NAD synthase (glutamine-hydrolysing) | H2O + ATP + L-glutamine + Deamino-NAD+ → H+ + L-glutamate(1-) + NAD+ + AMP + Diphosphate | cytosol | 6.3.5.1 | g.244937.CDS.1942 | -
Nicotinate-nucleotide dimethylbenzimidazole phosphoribosyltransferase | Nicotinate D-ribonucleotide + 5,6-Dimethylbenzimidazole → H+ + Nicotinate + N1-(5-Phospho-alpha-D-ribosyl)-5,6-dimethylbenzimidazole | cytosol | 2.4.2.21 | g.244937.CDS.1334 | -
nucleotide phosphatase | H+ + Nicotinate + alpha-D-Ribose 1-phosphate ⇌ phosphate + Nicotinate D-ribonucleoside | cytosol | 2.4.2.1 | g.244937.CDS.2116 | -
Nicotinate D-ribonucleotide phosphohydrolase | H2O + Nicotinate D-ribonucleotide → phosphate + Nicotinate D-ribonucleoside | cytosol | 3.1.3.-, 3.1.3.5 | g.244937.CDS.81 | -
purine-nucleoside phosphorylase | phosphate + N-Ribosylnicotinamide ⇌ H+ + Nicotinamide + alpha-D-Ribose 1-phosphate | cytosol | 2.4.2, 2.4.2.1 | g.244937.CDS.2116 | -
nicotinamide-nucleotide adenylyltransferase | H+ + ATP + NMN → NAD+ + Diphosphate | cytosol | 2.7.7.1, 2.7.7.18 | g.244937.CDS.1114 | -
NMN phosphatase | H+ + ADP + NMN → ATP + N-Ribosylnicotinamide | cytosol | - | g.244937.CDS.1210 | -

Genes: g.244937.CDS.1300, g.244937.CDS.1942, g.244937.CDS.1864, g.244937.CDS.1114, g.244937.CDS.1210, g.244937.CDS.2443, g.244937.CDS.1334, g.244937.CDS.2116, g.244937.CDS.81